AGORA2 Helicobacter pylori GAM252T: Glycine, serine, alanine, and threonine metabolism
Organism: Helicobacter pylori GAM252T
15 reactions and 17 genes.
Reactions are grouped by the subsystem they have in other AGORA2 strains.

1. O3-acetyl-L-serine:pyrazole 1-(2-amino-2-carboxyethyl)transferase
   O-Acetyl-L-serine + Pyrazole <-> Acetate + beta-Pyrazol-1-ylalanine + H+  (cytoplasm)
   Genes: WP_001949367.1

2. L-2-amino-3-oxobutanoate decarboxylation (spontaneous), EC 1.1.1.381
   L-2-amino-3-oxobutanoic acid + H+ -> ammonioacetone + CO2  (cytoplasm)
   Genes: HMPREF1414_RS04745
   MetaNetX MNXR68366

3. aspartate kinase, irreversible
   L-aspartate + ATP -> 4-Phospho-L-aspartate + ADP  (cytoplasm)
   Genes: 1159042.3.1490.peg

4. aspartate-semialdehyde dehydrogenase, EC 1.2.1.11
   L-Aspartate 4-semialdehyde + NADP+ + phosphate <-> 4-Phospho-L-aspartate + H+ + NADPH  (cytoplasm)
   Genes: 1159042.3.1526_2.peg
   MetaNetX MNXR832

5. choline dehydrogenase, EC 1.1.1.-, 1.1.1.1
   Choline + NAD+ -> betaine aldehyde + H+ + NADH  (cytoplasm)
   Genes: HMPREF1414_RS03960 or WP_025448456.1 or HMPREF1414_RS08020
   Rhea 33054; KEGG R08557; MetaNetX MNXR96697

6. homoserine dehydrogenase (NADH), EC 1.1.1.3
   L-homoserine + NAD+ <-> L-Aspartate 4-semialdehyde + H+ + NADH  (cytoplasm)
   Genes: 1159042.3.1195.peg
   MetaNetX MNXR3044

7. homoserine dehydrogenase (NADPH), EC 1.1.1.3
   L-homoserine + NADP+ <-> L-Aspartate 4-semialdehyde + H+ + NADPH  (cytoplasm)
   Genes: 1159042.3.1195.peg
   MetaNetX MNXR3045

8. homoserine kinase, EC 2.7.1.39
   ATP + L-homoserine -> ADP + H+ + O-phosphonato-L-homoserine(2-)  (cytoplasm)
   Genes: 1159042.3.533_6.peg
   Rhea 13988; KEGG R01771; MetaNetX MNXR100737

9. Threonine Synthase, EC 4.2.3.1
   H2O + O-phosphonato-L-homoserine(2-) -> phosphate + L-threonine  (cytoplasm)
   Genes: 1159042.3.789.peg
   KEGG R01466; MetaNetX MNXR104846

10. O-carbamoyl-L-serine ammonia-lyase (decarboxylating; pyruvate-forming)
   H2O + H+ + O-Carbamoyl-L-serine <-> CO2 + 2 Ammonium + Pyruvate  (cytoplasm)
   Genes: WP_001949724.1

11. 3-Phospho-D-glycerateNAD+ 2-oxidoreductase, EC 1.1.1.95
   3-Phospho-D-glycerate + NAD+ <-> 3-phosphonatooxypyruvate(3-) + H+ + NADH  (cytoplasm)
   Genes: 1159042.3.70.peg or 1159042.3.791.peg
   MetaNetX MNXR4184

12. Phosphoserine Transaminase, EC 2.6.1.52
   3-phosphonatooxypyruvate(3-) + L-glutamate -> 2-Oxoglutarate + O-Phospho-L-serine  (cytoplasm)
   Genes: 1159042.3.1284_2.peg
   Rhea 14332; KEGG R04173; MetaNetX MNXR103225

13. Phosphoserine Phosphatase (L-Serine), EC 3.1.3.3
   H2O + O-Phospho-L-serine -> phosphate + L-serine  (cytoplasm)
   Genes: 1159042.3.968_4.peg
   Rhea 21211; KEGG R00582; MetaNetX MNXR103260

14. L-Serine hydro-lyase (adding homocysteine)
   Hydrogen sulfide + L-serine -> L-cysteine + H2O  (cytoplasm)
   Genes: HMPREF1414_RS08495
   MetaNetX MNXR35532

15. Glycine Hydroxymethyltransferase, Reversible, EC 2.1.2.1
   L-serine + 5,6,7,8-Tetrahydrofolate <-> Glycine + H2O + 5,10-Methylenetetrahydrofolate  (cytoplasm)
   Genes: 1159042.3.159.peg
   Rhea 15484; KEGG R00945; MetaNetX MNXR100142